Nucleotide metabolism - Mycobacterium canettii CIPT 140070010
KEGG pathway mcx01232
Organism: Mycobacterium canettii CIPT 140070010 (Prokaryotes > Bacteria > Actinomycetota > Mycobacterium)
Projected from a reference pathway through KEGG orthologs, so not all of it need apply to this organism.
Class: Pathway map

Deoxyribonucleotide biosynthesis, ADP/GDP/CDP/UDP => dATP/dGTP/dCTP/dUTP (module M00053, complete in this genome)
(1) ADP => dADP. dADP + Thioredoxin disulfide + H2O <=> Thioredoxin + ADP (R02017, EC 1.17.4.1). Catalysed by ribonucleoside-diphosphate reductase alpha chain: nrdZ (BN42_20309), nrdE (BN42_41058); ribonucleoside-diphosphate reductase beta chain: nrdB (BN42_10278), nrdF (BN42_30277), nrdF (BN42_41055).
(2) dADP <=> dATP. ATP + dADP <=> ADP + dATP (R01137, EC 2.7.4.6). Catalysed by nucleoside-diphosphate kinase: ndkA (BN42_40393).
(3) New starting compound: GDP => dGDP. dGDP + Thioredoxin disulfide + H2O <=> GDP + Thioredoxin (R02019, EC 1.17.4.1). Catalysed by ribonucleoside-diphosphate reductase alpha chain: nrdZ, nrdE; ribonucleoside-diphosphate reductase beta chain: nrdB, nrdF.
(4) dGDP <=> dGTP. ATP + dGDP <=> ADP + dGTP (R01857, EC 2.7.4.6). Catalysed by nucleoside-diphosphate kinase: ndkA.
(5) New starting compound: CDP => dCDP. dCDP + Thioredoxin disulfide + H2O <=> Thioredoxin + CDP (R02024, EC 1.17.4.1). Catalysed by ribonucleoside-diphosphate reductase alpha chain: nrdZ, nrdE; ribonucleoside-diphosphate reductase beta chain: nrdB, nrdF.
(6) dCDP <=> dCTP. ATP + dCDP <=> ADP + dCTP (R02326, EC 2.7.4.6). Catalysed by nucleoside-diphosphate kinase: ndkA.
(7) New starting compound: UDP <=> dUDP. dUDP + Thioredoxin disulfide + H2O <=> Thioredoxin + UDP (R02018, EC 1.17.4.1). Catalysed by ribonucleoside-diphosphate reductase alpha chain: nrdZ, nrdE; ribonucleoside-diphosphate reductase beta chain: nrdB, nrdF.
(8) dUDP <=> dUTP. ATP + dUDP <=> ADP + dUTP (R02331, EC 2.7.4.6). Catalysed by nucleoside-diphosphate kinase: ndkA.

Pyrimidine deoxyribonucleotide biosynthesis, UDP => dTTP (module M00938, complete in this genome)
(1) UDP <=> dUDP. Reaction R02018 (nrdZ, nrdE, nrdB, nrdF), as in step 7 of module M00053.
(2) dUDP <=> dUTP. Reaction R02331 (ndkA), as in step 8 of module M00053.
(3) dUTP => dUMP. dUTP + H2O <=> dUMP + Diphosphate (R02100, EC 3.6.1.23). Catalysed by dUTP diphosphatase: dut (BN42_40672).
(4) dUMP => dTMP. dUMP + 5,10-Methylenetetrahydrofolate <=> Dihydrofolate + dTMP (R02101, EC 2.1.1.45). Catalysed by thymidylate synthase: thyA (BN42_40743). Alternatively: 5,10-Methylenetetrahydrofolate + dUMP + NADPH + H+ <=> Tetrahydrofolate + dTMP + NADP+ (R06613, EC 2.1.1.148). Catalysed by thymidylate synthase (FAD): thyX (BN42_40733).
(5) dTMP => dTDP. ATP + dTMP <=> ADP + dTDP (R02094, EC 2.7.4.9). Catalysed by dTMP kinase: tmk (BN42_41297).
(6) dTDP <=> dTTP. ATP + dTDP <=> ADP + dTTP (R02093, EC 2.7.4.6). Catalysed by nucleoside-diphosphate kinase: ndkA.

Guanine ribonucleotide biosynthesis, IMP => GDP,GTP (module M00050, complete in this genome)
(1) IMP => Xanthosine 5'-phosphate. IMP + NAD+ + H2O <=> Xanthosine 5'-phosphate + NADH + H+ (R01130, EC 1.1.1.205). Catalysed by IMP dehydrogenase: guaB (BN42_50068), guaB (BN42_50069).
(2) Xanthosine 5'-phosphate => GMP. ATP + Xanthosine 5'-phosphate + Ammonia <=> AMP + Diphosphate + GMP (R01230, EC 6.3.5.2). Catalysed by GMP synthase (glutamine-hydrolysing): guaA (BN42_50054). Alternatively: ATP + Xanthosine 5'-phosphate + L-Glutamine + H2O <=> AMP + Diphosphate + GMP + L-Glutamate (R01231, EC 6.3.5.2). Catalysed by GMP synthase (glutamine-hydrolysing): guaA.
(3) GMP <=> GDP. ATP + GMP <=> ADP + GDP (R00332, EC 2.7.4.8). Catalysed by guanylate kinase: gmk (BN42_21306).
(4) GDP <=> GTP. ATP + GDP <=> ADP + GTP (R00330, EC 2.7.4.6). Catalysed by nucleoside-diphosphate kinase: ndkA.

Pyrimidine ribonucleotide biosynthesis, UMP => UDP/UTP,CDP/CTP (module M00052, complete in this genome)
(1) UMP <=> UDP. ATP + UMP <=> ADP + UDP (R00158, EC 2.7.4.22). Catalysed by uridylate kinase: pyrH (BN42_40877).
(2) UDP <=> UTP. ATP + UDP <=> ADP + UTP (R00156, EC 2.7.4.6). Catalysed by nucleoside-diphosphate kinase: ndkA.
(3) UTP => CTP. ATP + UTP + Ammonia <=> ADP + Orthophosphate + CTP (R00571, EC 6.3.4.2). Catalysed by CTP synthase: pyrG (BN42_21628). Alternatively: ATP + UTP + L-Glutamine + H2O <=> ADP + Orthophosphate + CTP + L-Glutamate (R00573, EC 6.3.4.2). Catalysed by CTP synthase: pyrG.
(4) CTP <=> CDP. ATP + CDP <=> ADP + CTP (R00570, EC 2.7.4.6). Catalysed by nucleoside-diphosphate kinase: ndkA.

Adenine ribonucleotide biosynthesis, IMP => ADP,ATP (module M00049, complete in this genome)
(1) IMP => N6-(1,2-Dicarboxyethyl)-AMP. GTP + IMP + L-Aspartate <=> GDP + Orthophosphate + N6-(1,2-Dicarboxyethyl)-AMP (R01135, EC 6.3.4.4). Catalysed by adenylosuccinate synthase: purA (BN42_20082).
(2) N6-(1,2-Dicarboxyethyl)-AMP => AMP. N6-(1,2-Dicarboxyethyl)-AMP <=> Fumarate + AMP (R01083, EC 4.3.2.2). Catalysed by adenylosuccinate lyase: BN42_20536.
(3) AMP <=> ADP. ATP + AMP <=> 2 ADP (R00127, EC 2.7.4.3). Catalysed by adenylate kinase: adk (BN42_20492).
(4) ADP <=> ATP. ATP + NDP <=> ADP + Nucleoside triphosphate (R00331, EC 2.7.4.6). Catalysed by nucleoside-diphosphate kinase: ndkA.

Further reactions
- Adenosine => Inosine. Adenosine + H2O <=> Inosine + Ammonia (R01560, EC 3.5.4.4). Catalysed by adenosine deaminase: add (BN42_41374); purine-nucleoside/S-methyl-5'-thioadenosine phosphorylase / adenosine deaminase: yfiH (BN42_40064).
- Inosine <=> Hypoxanthine. Inosine + Orthophosphate <=> Hypoxanthine + alpha-D-Ribose 1-phosphate (R01863, EC 2.4.2.1). Catalysed by purine-nucleoside phosphorylase: deoD (BN42_41366); purine-nucleoside/S-methyl-5'-thioadenosine phosphorylase / adenosine deaminase: yfiH.
- Hypoxanthine => Xanthine. Hypoxanthine + NAD+ + H2O <=> Xanthine + NADH + H+ (R01768, EC 1.17.1.4). Catalysed by xanthine dehydrogenase YagR molybdenum-binding subunit: CoxL_1 (BN42_21679); xanthine dehydrogenase YagS FAD-binding subunit: CoxM_1 (BN42_21680); xanthine dehydrogenase YagT iron-sulfur-binding subunit: CoxS_1 (BN42_21681).
- Guanosine <=> Guanine. Guanosine + Orthophosphate <=> Guanine + alpha-D-Ribose 1-phosphate (R02147, EC 2.4.2.1). Catalysed by purine-nucleoside phosphorylase: deoD; purine-nucleoside/S-methyl-5'-thioadenosine phosphorylase / adenosine deaminase: yfiH.
- Adenine <=> AMP. AMP + Diphosphate <=> Adenine + 5-Phospho-alpha-D-ribose 1-diphosphate (R00190, EC 2.4.2.7). Catalysed by adenine phosphoribosyltransferase: apt (BN42_40566).
- Hypoxanthine => IMP. IMP + Diphosphate <=> Hypoxanthine + 5-Phospho-alpha-D-ribose 1-diphosphate (R01132, EC 2.4.2.8). Catalysed by hypoxanthine phosphoribosyltransferase: hpt (BN42_90125).
- GMP => IMP. IMP + Ammonia + NADP+ <=> GMP + NADPH + H+ (R01134, EC 1.7.1.7). Catalysed by GMP reductase: guaB (BN42_30106).
- dGTP => Deoxyguanosine. dGTP + H2O <=> Deoxyguanosine + Triphosphate (R01856, EC 3.1.5.1). Catalysed by dGTPase: dgt (BN42_40276).
- Deoxyguanosine <=> Guanine. Deoxyguanosine + Orthophosphate <=> Guanine + 2-Deoxy-D-ribose 1-phosphate (R01969, EC 2.4.2.1). Catalysed by purine-nucleoside phosphorylase: deoD.
- Guanine => GMP. GMP + Diphosphate <=> Guanine + 5-Phospho-alpha-D-ribose 1-diphosphate (R01229, EC 2.4.2.8). Catalysed by hypoxanthine phosphoribosyltransferase: hpt.
- dGMP <=> dGDP. ATP + dGMP <=> ADP + dGDP (R02090, EC 2.7.4.8). Catalysed by guanylate kinase: gmk.
- Uracil => UMP. UMP + Diphosphate <=> Uracil + 5-Phospho-alpha-D-ribose 1-diphosphate (R00966, EC 2.4.2.9). Catalysed by uracil phosphoribosyltransferase: upp (BN42_41368); pyrimidine operon attenuation protein / uracil phosphoribosyltransferase: pyrR (BN42_21293).
- CMP <=> CDP. ATP + CMP <=> ADP + CDP (R00512, EC 2.7.4.25). Catalysed by CMP/dCMP kinase: cmk (BN42_21643).
- Cytidine => Uridine. Cytidine + H2O <=> Uridine + Ammonia (R01878, EC 3.5.4.5). Catalysed by cytidine deaminase: cdd (BN42_41376).
- dUMP => dUDP. ATP + dUMP <=> ADP + dUDP (R02098, EC 2.7.4.9). Catalysed by dTMP kinase: tmk.
- dCMP <=> dCDP. ATP + dCMP <=> ADP + dCDP (R01665, EC 2.7.4.25). Catalysed by CMP/dCMP kinase: cmk.
- Deoxycytidine => Deoxyuridine. Deoxycytidine + H2O <=> Deoxyuridine + Ammonia (R02485, EC 3.5.4.5). Catalysed by cytidine deaminase: cdd.
- dCTP => dUTP. dCTP + H2O <=> dUTP + Ammonia (R02325, EC 3.5.4.13). Catalysed by dCTP deaminase: dcd (BN42_20051).
- Thymidine <=> Thymine. Thymidine + Orthophosphate <=> Thymine + 2-Deoxy-D-ribose 1-phosphate (R01570, EC 2.4.2.4). Catalysed by thymidine phosphorylase: deoA (BN42_41375).
- dTTP => dTMP. dTTP + H2O <=> dTMP + Diphosphate (R11323, EC 3.6.1.9, 3.6.1.-). Catalysed by nucleoside triphosphate diphosphatase: BN42_20846; nucleoside triphosphate pyrophosphatase: BN42_41340.
- Inosine => Hypoxanthine. Inosine + H2O <=> Hypoxanthine + D-Ribose (R01770, EC 3.2.2.1). Catalysed by purine nucleosidase: iunH (BN42_50050).
- Adenosine <=> AMP. ATP + Adenosine <=> ADP + AMP (R00185, EC 2.7.1.20). Catalysed by adenosine kinase: adoK (BN42_40117).
- Adenosine => Adenine. Adenosine + H2O <=> Adenine + D-Ribose (R01245, EC 3.2.2.1). Catalysed by purine nucleosidase: iunH.
- Adenosine <=> Adenine. Adenosine + Orthophosphate <=> Adenine + alpha-D-Ribose 1-phosphate (R01561, EC 2.4.2.1). Catalysed by purine-nucleoside phosphorylase: deoD; purine-nucleoside/S-methyl-5'-thioadenosine phosphorylase / adenosine deaminase: yfiH.
- Xanthine => Xanthosine 5'-phosphate. Xanthosine 5'-phosphate + Diphosphate <=> Xanthine + 5-Phospho-alpha-D-ribose 1-diphosphate (R02142, EC 2.4.2.8). Catalysed by hypoxanthine phosphoribosyltransferase: hpt.
- Xanthosine => Xanthine. Xanthosine + H2O <=> Xanthine + D-Ribose (R02143, EC 3.2.2.1). Catalysed by purine nucleosidase: iunH.
- Xanthosine <=> Xanthine. Xanthosine + Orthophosphate <=> Xanthine + alpha-D-Ribose 1-phosphate (R02297, EC 2.4.2.1). Catalysed by purine-nucleoside phosphorylase: deoD.
- ATP => AMP. ATP + H2O <=> AMP + Diphosphate (R00087, EC 3.6.1.9). Catalysed by nucleoside triphosphate diphosphatase: BN42_20846.
- GTP => GMP. GTP + H2O <=> GMP + Diphosphate (R00426, EC 3.6.1.9). Catalysed by nucleoside triphosphate diphosphatase: BN42_20846.
- UTP => UMP. UTP + H2O <=> UMP + Diphosphate (R00662, EC 3.6.1.9, 3.6.1.-). Catalysed by nucleoside triphosphate diphosphatase: BN42_20846; nucleoside triphosphate pyrophosphatase: BN42_41340.
- CTP => CMP. CTP + H2O <=> CMP + Diphosphate (R00515, EC 3.6.1.9, 3.6.1.-). Catalysed by nucleoside triphosphate diphosphatase: BN42_20846; nucleoside triphosphate pyrophosphatase: BN42_41340.
- Guanosine => Guanine. Guanosine + H2O <=> Guanine + D-Ribose (R01677, EC 3.2.2.1). Catalysed by purine nucleosidase: iunH.
- XTP => Xanthosine 5'-phosphate. XTP + H2O <=> Xanthosine 5'-phosphate + Diphosphate (R02720, EC 3.6.1.66). Catalysed by XTP/dITP diphosphohydrolase: BN42_21250.
- dIDP <=> dITP. ATP + dIDP <=> ADP + dITP (R03530, EC 2.7.4.6). Catalysed by nucleoside-diphosphate kinase: ndkA.
- dITP => 2'-Deoxyinosine 5'-phosphate. dITP + H2O <=> 2'-Deoxyinosine 5'-phosphate + Diphosphate (R03531, EC 3.6.1.66). Catalysed by XTP/dITP diphosphohydrolase: BN42_21250.
- Deoxyinosine <=> Hypoxanthine. Deoxyinosine + Orthophosphate <=> Hypoxanthine + 2-Deoxy-D-ribose 1-phosphate (R02748, EC 2.4.2.1). Catalysed by purine-nucleoside phosphorylase: deoD.
- IDP <=> ITP. ATP + IDP <=> ADP + ITP (R00722, EC 2.7.4.6). Catalysed by nucleoside-diphosphate kinase: ndkA.
- dAMP <=> dADP. ATP + dAMP <=> ADP + dADP (R01547, EC 2.7.4.3). Catalysed by adenylate kinase: adk.
- Deoxyadenosine => Deoxyinosine. Deoxyadenosine + H2O <=> Deoxyinosine + Ammonia (R02556, EC 3.5.4.4). Catalysed by adenosine deaminase: add.
- Deoxyadenosine <=> Adenine. Deoxyadenosine + Orthophosphate <=> Adenine + 2-Deoxy-D-ribose 1-phosphate (R02557, EC 2.4.2.1). Catalysed by purine-nucleoside phosphorylase: deoD.

Modules complete in this genome
- Adenine ribonucleotide biosynthesis, IMP => ADP,ATP (M00049)
- Guanine ribonucleotide biosynthesis, IMP => GDP,GTP (M00050)
- Pyrimidine ribonucleotide biosynthesis, UMP => UDP/UTP,CDP/CTP (M00052)
- Deoxyribonucleotide biosynthesis, ADP/GDP/CDP/UDP => dATP/dGTP/dCTP/dUTP (M00053)
- Pyrimidine deoxyribonucleotide biosynthesis, UDP => dTTP (M00938)
